Cardiolipin Biosynthesis CL(i-12:0/16:0/17:0/17:0) (SMP0314931)

Organism: Mus musculus
Category: Metabolite Pathway / Metabolic

Summary:
Cardiolipin (CL) is an important component of the inner mitochondrial membrane where it constitutes about 20% of the total lipid composition. It is essential for the optimal function of numerous enzymes that are involved in mitochondrial energy metabolism (Wikipedia). Cardiolipin biosynthesis occurs mainly in the mitochondria, but there also exists an alternative synthesis route for CDP-diacylglycerol that takes place in the endoplasmic reticulum. This second route may supplement this pathway. All membrane-localized enzymes are coloured dark green in the image. First, dihydroxyacetone phosphate (or glycerone phosphate) from glycolysis is used by the cytosolic enzyme glycerol-3-phosphate dehydrogenase [NAD(+)] to synthesize sn-glycerol 3-phosphate. Second, the mitochondrial outer membrane enzyme glycerol-3-phosphate acyltransferase esterifies an acyl-group to the sn-1 position of sn-glycerol 3-phosphate to form 1-acyl-sn-glycerol 3-phosphate (lysophosphatidic acid or LPA). Third, the enzyme 1-acyl-sn-glycerol-3-phosphate acyltransferase converts LPA into phosphatidic acid (PA or 1,2-diacyl-sn-glycerol 3-phosphate) by esterifying an acyl-group to the sn-2 position of the glycerol backbone. PA is then transferred to the inner mitochondrial membrane to continue cardiolipin synthesis. Fourth, magnesium-dependent phosphatidate cytidylyltransferase catalyzes the conversion of PA into CDP-diacylglycerol. Fifth, CDP-diacylglycerol--glycerol-3-phosphate 3-phosphatidyltransferase synthesizes phosphatidylglycerophosphate (PGP). Sixth, phosphatidylglycerophosphatase and protein-tyrosine phosphatase dephosphorylates PGP to form phosphatidylglycerol (PG). Last, cardiolipin synthase catalyzes the synthesis of cardiolipin by transferring a phosphatidyl group from a second CDP-diacylglycerol to PG. It requires a divalent metal cation cofactor.

References:
PMID 3027100, PMID 3755721, PMID 3015943, PMID 1721057, PMID 16682971, PMID 16141072